One subsystem of Generic genome-scale metabolic model of Homo sapiens (QuantitativeBiology/ai-hackathon-humangem), a genome-scale metabolic model of Homo sapiens: 34 reactions and 44 genes.

1. Hydroxypyruvate Reductase (NADH), EC 1.1.1.27
   H+ + hydroxypyruvate + NADH => NAD+ + (S)-Glycerate  (cytosol)
   Genes: LDHA or LDHB
   Evidence: PMID 5635456, 16198644, 196642

2. (S)-malate:NAD+ oxidoreductase, EC 1.1.1.37
   H+ + NADH + OAA <=> malate + NAD+  (mitochondria)
   Genes: MDH2
   Evidence: PMID 6625603, 7305925

3. (S)-malate hydro-lyase (fumarate-forming), EC 4.2.1.2
   fumarate + H2O <=> malate  (mitochondria)
   Genes: FH
   Evidence: PMID 7287666

4. acetyl-CoA:oxaloacetate C-acetyltransferase (thioester-hydrolysing), EC 2.3.3.1, 2.3.3.3
   acetyl-CoA + H2O + OAA => citrate + CoA + H+  (mitochondria)
   Genes: CS
   Evidence: PMID 12549038
   Note: Essentials of Medical Biochemistry: With Clinical Cases (2011) page 130, ISBN:978008091688

5. citrate hydro-lyase (cis-aconitate-forming), EC 4.2.1.3
   cis-aconitate + H2O <=> citrate  (mitochondria)
   Genes: ACO2
   Evidence: PMID 15263083, 16511074

6. ATP citrate lyase (citrate), EC 2.3.3.8
   ATP + citrate + CoA => acetyl-CoA + ADP + OAA + Pi  (cytosol)
   Genes: ACLY
   Evidence: PMID 1371749, 7417478

7. (S)-malate:NAD+ oxidoreductase, EC 1.1.1.37
   H+ + NADH + OAA <=> malate + NAD+  (cytosol)
   Genes: MDH1 or MDH1B
   Evidence: PMID 6625603, 7305925

8. (S)-malate hydro-lyase (fumarate-forming), EC 4.2.1.2
   fumarate + H2O <=> malate  (cytosol)
   Genes: FH
   Evidence: PMID 7287666

9. citrate hydroxymutase, EC 4.2.1.3
   citrate <=> isocitrate  (cytosol)
   Genes: ACO1
   Evidence: PMID 15263083, 16511074

10. Isocitrate:NADP+ oxidoreductase (decarboxylating), EC 1.1.1.42
   isocitrate + NADP+ <=> AKG + CO2 + NADPH  (cytosol)
   Genes: IDH1
   Evidence: PMID 10521434, 15173171

11. D-glycerate:NADP+ 2-oxidoreductase, EC 1.1.1.79, 1.1.1.81
   H+ + hydroxypyruvate + NADPH => glycerate + NADP+  (cytosol)
   Genes: GRHPR
   Evidence: PMID 2689175, 4835376, 8120891, 9463747

12. ATP:(R)-glycerate 2-phosphotransferase
   ATP + glycerate => 2-phospho-D-glycerate + ADP + H+  (cytosol)

13. isocitrate hydro-lyase (cis-aconitate-forming), EC 4.2.1.3
   cis-aconitate + H2O <=> isocitrate  (mitochondria)
   Genes: ACO2
   Evidence: PMID 15263083, 16511074

14. isocitrate:NAD+ oxidoreductase (decarboxylating), EC 1.1.1.41
   isocitrate + NAD+ => AKG + CO2 + NADH  (mitochondria)
   Genes: IDH3G and IDH3B and IDH3A

15. Isocitrate:NADP+ oxidoreductase (decarboxylating), EC 1.1.1.42
   isocitrate + NADP+ <=> AKG + CO2 + NADPH  (mitochondria)
   Genes: IDH2

16. oxoglutarate dehydrogenase (succinyl-transferring) (AKG), EC 1.2.4.2
   AKG + H+ + thiamin-PP => 3-carboxy-1-hydroxypropyl-ThPP + CO2  (mitochondria)
   Genes: OGDH or DHTKD1
   Evidence: PMID 10676873, 3207422, 32160276

17. oxoglutarate dehydrogenase (succinyl-transferring), EC 1.2.4.2
   3-carboxy-1-hydroxypropyl-ThPP + lipoamide => S-succinyldihydrolipoamide + thiamin-PP  (mitochondria)
   Genes: OGDH or DHTKD1
   Evidence: PMID 10676873, 32160276

18. succinyl-CoA:enzyme N6-(dihydrolipoyl)lysine S-succinyltransferase, EC 2.3.1.61
   CoA + S-succinyldihydrolipoamide <=> dihydrolipoamide + succinyl-CoA  (mitochondria)
   Genes: DLST
   Evidence: PMID 8076640, 9620315, 32160276

19. succinyl-CoA:acetoacetate CoA-transferase, EC 2.8.3.5
   acetoacetate + succinyl-CoA => acetoacetyl-CoA + succinate  (mitochondria)
   Genes: OXCT1 or OXCT2
   Evidence: PMID 8751852

20. Succinate:CoA ligase (GDP-forming), EC 6.2.1.4
   CoA + GTP + succinate <=> GDP + Pi + succinyl-CoA  (mitochondria)
   Genes: (SUCLG1 and SUCLG2) or (SUCLA2 and SUCLG1)
   Evidence: PMID 2943604, 3422742, 3956747, 9765291

21. Succinate:CoA ligase (ADP-forming), EC 6.2.1.5
   ADP + Pi + succinyl-CoA <=> ATP + CoA + succinate  (mitochondria)
   Genes: (SUCLG1 and SUCLG2) or (SUCLA2 and SUCLG1)
   Evidence: PMID 2943604, 3956747, 9765291

22. succinate:quinone oxidoreductase, EC 1.3.5.1
   fumarate + ubiquinol <=> succinate + ubiquinone  (mitochondria)
   Genes: SDHA and SDHB and SDHC and SDHD
   Evidence: PMID 2843227

23. glycolate:oxygen 2-oxidoreductase, EC 1.1.3.15
   FAD + glycolate => FADH2 + glyoxalate  (peroxisome)
   Genes: HAO1 Closed in the default model.

24. Glyoxylate:oxygen oxidoreductase, EC 1.1.3.15
   FAD + glyoxalate + H2O => FADH2 + H+ + oxalate  (peroxisome)
   Genes: HAO1 Closed in the default model.

25. ketohexokinase (D-xylulose), EC 2.7.1.3
   ATP + D-xylulose => ADP + D-xylulose-1-phosphate + H+  (cytosol)
   Genes: KHK

26. D-xylulose 1-phosphate glycolaldehyde-lyase (glycerone-phosphate-forming), EC 4.1.2.13
   D-xylulose-1-phosphate <=> DHAP + glycolaldehyde  (cytosol)
   Genes: ALDOC or ALDOB or ALDOA

27. glycolaldehyde:NAD+ oxidoreductase, EC 1.2.1.4, 1.2.1.5
   glycolaldehyde + H2O + NAD+ => glycolate + 2 H+ + NADH  (cytosol)
   Genes: ALDH3B1 or ALDH3A2 or ALDH3A1 or ALDH3B2 or ALDH9A1 or ALDH7A1

28. hydroxypyruvate carboxy-lyase (glycolaldehyde-forming)
   H+ + hydroxypyruvate => CO2 + glycolaldehyde  (cytosol)

29. hydroxypyruvate carboxy-lyase (glycolaldehyde-forming)
   H+ + hydroxypyruvate => CO2 + glycolaldehyde  (mitochondria)

30. glycolaldehyde:NAD+ oxidoreductase, EC 1.2.1.3
   glycolaldehyde + H2O + NAD+ => glycolate + 2 H+ + NADH  (mitochondria)
   Genes: ALDH2 or ALDH1B1 or ALDH9A1 or ALDH7A1

31. glycolate:NADP+ oxidoreductase, EC 1.1.1.79
   glyoxalate + H+ + NADPH => glycolate + NADP+  (mitochondria)
   Genes: GRHPR

32. L-lactate dehydrogenase (glyoxalate), EC 1.1.1.27
   glyoxalate + H2O + NAD+ => 2 H+ + NADH + oxalate  (cytosol)
   Genes: LDHA or LDHB or LDHC or LDHAL6A or LDHAL6B

33. D-Glycerate:NAD+ 2-oxidoreductase, EC 1.1.1.79, 1.1.1.81
   H+ + hydroxypyruvate + NADH => glycerate + NAD+  (cytosol)
   Genes: GRHPR

34. Malate Dehydrogenase, Peroxisomal
   malate + NAD+ <=> H+ + NADH + OAA  (peroxisome)
   Evidence: PMID 17173541

Genes: IDH1, LDHA, LDHB, OXCT1, OXCT2, IDH3G, IDH3B, IDH3A, IDH2, MDH1, MDH1B, MDH2, CS, SUCLG1, SUCLG2, SUCLA2, ACLY, OGDH, DHTKD1, FH, ACO1, ACO2, GRHPR, SDHA, SDHB, SDHC, SDHD, DLST, HAO1, KHK, ALDOC, ALDOB, ALDOA, ALDH3B1, ALDH3A2, ALDH3A1, ALDH3B2, ALDH9A1, ALDH7A1, ALDH2, ALDH1B1, LDHC, LDHAL6A, LDHAL6B

Subsystem: Tricarboxylic acid cycle and glyoxylate/dicarboxylate metabolism